iMM904 (lolmomarchal/BMI_206_project): Riboflavin Metabolism
Organism: Saccharomyces cerevisiae S288C
14 reactions and 11 genes.

reaction | equation | compartment | EC | gene rule | PMID
__iMM904__ACP1e: acid phosphatase extracellular secreted | FMN + H2O → phosphate + riboflavin | extracellular space | 3.1.3.2 | PHO5 [YBR093C] or PHO11 [YAR071W] | -
DB4PS: 3,4-Dihydroxy-2-butanone-4-phosphate synthase | D-ribulose 5-phosphate(2-) → (2S)-2-hydroxy-3-oxobutyl phosphate(2-) + formate + hydron | cytosol | 4.1.99.12 | RIB3 [YDR487C] | -
RBFSa_1: riboflavin synthase | 5-amino-6-(D-ribitylamino)uracil + (2S)-2-hydroxy-3-oxobutyl phosphate(2-) → 6,7-dimethyl-8-(1-D-ribityl)lumazine + 2 H2O + phosphate | cytosol | 2.5.1.9 | RIB4 [YOL143C] | -
RBFSb: riboflavin synthase | 2 6,7-dimethyl-8-(1-D-ribityl)lumazine → 5-amino-6-(D-ribitylamino)uracil + riboflavin | cytosol | 2.5.1.9 | RIB5 [YBR256C] | -
__iMM904__RBFK: riboflavin kinase | ATP(4-) + riboflavin → ADP(3-) + FMN + hydron | cytosol | 2.7.1.26 | FMN1 [YDR236C] | -
__iMM904__FMNAT: FMN adenylyltransferase | ATP(4-) + FMN + hydron → FAD + diphosphate(3-) | cytosol | 2.7.7.2 | FAD1 [YDL045C] | -
__iMM904__FMNRx: FMN reductase | FMN + hydron + NADH(2-) → FMNH2(2-) + NAD(1-) | cytosol | - | LOT6 [YLR011W] | -
__iMM904__FMNRx2: FMN reductase | FMN + hydron + NADPH(4-) → FMNH2(2-) + NADP(3-) | cytosol | - | LOT6 [YLR011W] | -
__iMM904__DROPPRy: 2 5 diamino 6 ribosylamino 4 3H pyrimidinone 5 phosphate reductase nadph | 2,5-diamino-6-(1-D-ribosylamino)pyrimidin-4(3H)-one 5'-phosphate(2-) + hydron + NADPH(4-) → 2 5 diamino 6 ribitylamino 4 3H pyrimidinone 5 phosphate + NADP(3-) | cytosol | - | RIB7 [YBR153W] | -
__iMM904__DRTPPD: 2 5 diamino 6 ribitylamino 4 3H pyrimidinone 5 phosphate deaminase | 2 5 diamino 6 ribitylamino 4 3H pyrimidinone 5 phosphate + hydron + H2O → 5-amino-6-(5-phosphoribitylamino)uracil(2-) + ammonium | cytosol | - | RIB2 [YOL066C] | -
PMDPHT: pyrimidine phosphatase | 5-amino-6-(5-phosphoribitylamino)uracil(2-) + H2O → 5-amino-6-(D-ribitylamino)uracil + phosphate | cytosol | 3.1.3.-, 3.1.3.104 | - | -
GTPCII2: GTP cyclohydrolase II (25drapp) | GTP(4-) + 3 H2O → 2,5-diamino-6-(1-D-ribosylamino)pyrimidin-4(3H)-one 5'-phosphate(2-) + formate + 2 hydron + diphosphate(3-) | cytosol | 3.5.4.25 | RIB1 [YBL033C] | -
__iMM904__RBFKm: riboflavin kinase mitochondrial | ATP(4-) + riboflavin → ADP(3-) + FMN + hydron | mitochondrion | 2.7.1.26 | FMN1 [YDR236C] | -
__iMM904__FMNATm: FMN adenylyltransferase | ATP(4-) + FMN + hydron → FAD + diphosphate(3-) | mitochondrion | 2.7.7.2 | - | -